Galactose metabolism - Halomonas sp. H10-59
KEGG pathway hahq00052
Organism: Halomonas sp. H10-59 (Prokaryotes > Bacteria > other Gammaproteobacteria > Oceanospirillales)
Projected from a reference pathway through KEGG orthologs, so not all of it need apply to this organism.
Only part of this genome's gene assignments is listed here.
Class: Metabolism > Carbohydrate metabolism

Reactions:
UDP-alpha-D-galactose <=> UDP-glucose. UDP-glucose <=> UDP-alpha-D-galactose (R00291, EC 5.1.3.2). Catalysed by UDP-glucose 4-epimerase: galE (NFG57_08640).
D-Galactonate => 2-Dehydro-3-deoxy-D-galactonate. D-Galactonate <=> 2-Dehydro-3-deoxy-D-galactonate + H2O (R03033, EC 4.2.1.6). Catalysed by galactonate dehydratase: dgoD (NFG57_18170).
